Path2Models BMID000000140911: Biotin metabolism
Organism: Haloarcula hispanica (strain ATCC 33960 / DSM 4426 / JCM 8911 / NBRC 102182 / NCIMB 2187 / VKM B-1755)
8 reactions and 9 genes.
The model assigns no subsystems; reactions are grouped by the KEGG pathway of their KEGG reaction, so a group may be only a fragment of its pathway. Arrows are two-way because the pipeline did not curate directions.

reaction | equation | compartment | EC | gene rule | PMID
MNXR48741_i: Biotinyl-5'-AMP:apo-[carboxylase] ligase (AMP-forming) | H(+) + AMP + Holo-[carboxylase] <=> biotinyl-5'-AMP + Apo-[carboxylase] | intracellular | 6.3.4.10, 6.3.4.11, 6.3.4.15, 6.3.4.9 | HAH_RS03725 | -
MNXR934_i: biotin:CoA ligase (AMP-forming) | H(+) + ATP + biotin <=> diphosphate(3-) + biotinyl-5'-AMP | intracellular | 6.2.1.11, 6.3.4.10, 6.3.4.11, 6.3.4.15, 6.3.4.9 | HAH_RS03725 | -
MNXR59220_i: dethiobiotin:sulfur sulfurtransferase | 2 H(+) + dethiobiotin(1-) + 2 S-adenosyl-L-methionine + 2 e(-) + a sulfur acceptor <=> biotin + 2 5'-deoxyadenosine + 2 L-methionine zwitterion | intracellular | 2.8.1.6 | bioB | -
MNXR1455_i: 7,8-Diaminononanoate:carbon-dioxide cyclo-ligase | 3 H(+) + dethiobiotin(1-) + ADP + phosphate <=> 7,8-diaminononanoate cation + CO(2) + ATP | intracellular | 6.3.3.3 | bioD or MetaCyc_GIY3_1520_MONOMER | -
MNXR733_i: 6-Carboxyhexanoyl-CoA:L-alanine C-carboxyhexanoyltransferase (decarboxylating) | H(+) + L-alanine zwitterion + pimeloyl-CoA(5-) <=> 8-amino-7-oxononanoic acid zwitterion + CoA + CO(2) | intracellular | 2.3.1.47 | bioF or MetaCyc_GIY3_1519_MONOMER | -
MNXR61376_i: RXN-11484.c | 8-amino-7-oxononanoic acid zwitterion + CO(2) + holo-[acyl-carrier protein] <=> Pimelyl-[acyl-carrier protein] + L-alanine zwitterion | intracellular | 2.3.1.47 | bioF | -
MNXR61368_i: 3-hydroxyglutaryl-[acp]-methyl-ester:NADP+ oxidoreductase | H(+) + NADPH + 3-Ketoglutaryl-[acp] methyl ester <=> NADP(+) + 3-Hydroxyglutaryl-[acp] methyl ester | intracellular | 1.1.1.100 | HAH_RS00140 or HAH_RS07480 or HAH_RS18365 | -
MNXR61372_i: 3-hydroxypimeloyl-[acp]-methyl-ester:NADP+ oxidoreductase | H(+) + NADPH + 3-Ketopimeloyl-[acp] methyl ester <=> NADP(+) + 3-Hydroxypimeloyl-[acp] methyl ester | intracellular | 1.1.1.100 | HAH_RS00140 or HAH_RS07480 or HAH_RS18365 | -

Genes: HAH_RS03725, bioB, bioD, MetaCyc_GIY3_1520_MONOMER, bioF, MetaCyc_GIY3_1519_MONOMER, HAH_RS00140, HAH_RS07480, HAH_RS18365